(S)-lactate fermentation to propanoate, acetate and hydrogen in an organism or community that the file does not name
Subsystem of filtered-Reactions.tbl (DriesClose/Validation-PaRMMoSaHN), a genome-scale metabolic model of an organism or community that the file does not name. It holds 8 reactions and 8 genes.

- ATP + Acetate <-> ADP + Acetylphosphate in the cytosol. ATP:acetate phosphotransferase (EC 2.7.2.1), encoded by BCPNCO_09000. KEGG R00315; MetaNetX MNXR95269.
- Phosphate + Acetyl-CoA <-> CoA + Acetylphosphate in the cytosol. acetyl-CoA:phosphate acetyltransferase (EC 2.3.1.8), encoded by BCPNCO_08995. KEGG R00230; MetaNetX MNXR103319.
- NAD + L-Lactate <-> H+ + Pyruvate + NADH in the cytosol. (S)-Lactate:NAD+ oxidoreductase (EC 1.1.1.27), encoded by BCPNCO_01485 or BCPNCO_18135. KEGG R00703; MetaNetX MNXR101040.
- Pyruvate + CoA -> Acetyl-CoA + Formate in the cytosol. Acetyl-CoA:formate C-acetyltransferase (EC 2.3.1.54), encoded by BCPNCO_05185. KEGG R00212; MetaNetX MNXR102514.
- Pyruvate + ATP + H2CO3 -> Phosphate + H+ + ADP + Oxaloacetate in the cytosol. Pyruvate:carbon-dioxide ligase (ADP-forming) (EC 6.4.1.1), encoded by BCPNCO_13535. KEGG R00344; MetaNetX MNXR102391.
- L-Malate <-> H2O + Fumarate in the cytosol. (S)-malate hydro-lyase (fumarate-forming) (EC 4.2.1.2), encoded by BCPNCO_01520 or BCPNCO_08550. KEGG R01082; MetaNetX MNXR99705.
- NAD + 3-Mercaptolactate <-> H+ + NADH + Mercaptopyruvate in the cytosol. 3-Mercaptolactate:NAD+ oxidoreductase (EC 1.1.1.27), encoded by BCPNCO_01485 or BCPNCO_18135. KEGG R03104; MetaNetX MNXR107949.
- CoA + 2-Oxobutyrate -> Formate + Propionyl-CoA in the cytosol. propanoyl-CoA:formate C-propanoyltransferase (EC 2.3.1.54), encoded by BCPNCO_05185. KEGG R06987; MetaNetX MNXR102135.

Genes: BCPNCO_05185, BCPNCO_08995, BCPNCO_09000, BCPNCO_13535, BCPNCO_01485, BCPNCO_18135, BCPNCO_01520, BCPNCO_08550